SRR9275142.asm1 (Gibbons-Lab/2021_microbiome_course_data): Reactions with no subsystem
Organism: an organism or community that the file does not name
46 reactions and 29 genes.

- NADH + Phenylacetaldehyde <-> NAD+ + Phenylethyl alcohol in the cytosol. Aryl alcohol dehydrogenase, encoded by k141_34_39.
- 5-amino-1-(5-phospho-D-ribosyl)imidazole + S-Adenosyl-L-methionine -> 4-Amino-2-methyl-5-phosphomethylpyrimidine + Carbon monoxide + 5'-Deoxyadenosine + Formate + H+ + L-Methionine in the cytosol. Phosphomethylpyrimidine synthase, encoded by k141_13_12.
- 4-Amino-2-methyl-5-phosphomethylpyrimidine + ATP -> 2-Methyl-4-amino-5-hydroxymethylpyrimidine diphosphate + ADP + H+ in the cytosol. 4-amino-5-hydroxymethyl-2-methylpyrimidine 5-phosphotransferase (ATP), no gene assigned.
- 0.000223 10-Formyltetrahydrofolate + 0.513689 L-Alanine + 0.000223 S-Adenosyl-L-methionine + 0.295792 L-Arginine + 0.241055 L-Asparagine + 0.241055 L-Aspartate + 54.1248 ATP + 0.005205 Calcium + 0.005205 Chloride + 0.000576 CoA + 0.0001 Co2+ + 0.133508 CTP + 0.000709 Copper + 0.09158 L-Cysteine + 0.026166 DATP + 0.027017 DCTP + 0.027017 DGTP + 0.026166 DTTP + 0.000223 FAD + 0.006715 Fe2+ + 0.007808 Iron (Fe3+) + 0.26316 L-Glutamine + 0.26316 L-Glutamate + 0.612638 Glycine + 0.215096 GTP + 48.6015 H2O + 0.094738 L-Histidine + 0.290529 L-Isoleucine + 0.195193 Potassium + 0.450531 L-Leucine + 0.343161 L-Lysine + 0.153686 L-Methionine + 0.008675 Magnesium + 0.000223 5,10-Methylenetetrahydrofolate + 0.000691 Manganese + 0.0001 Menaquinol 8 + 0.001831 NAD+ + 0.000447 NADP+ + 0.185265 L-Phenylalanine + 0.221055 L-Proline + 0.000223 Pyridoxal 5'-phosphate + 0.000223 Riboflavin C17H20N4O6 + 0.215792 L-Serine + 0.004338 Sulfate + 0.000223 5,6,7,8-Tetrahydrofolate + 0.000223 Thiamine diphosphate + 0.253687 L-Threonine + 0.056843 L-Tryptophan + 0.137896 L-Tyrosine + 0.1 Undecaprenyl-diphospho-N-acetylmuramoyl-(N-acetylglucosamine)-L-ala-D-glu-meso-2,6-diaminopimeloyl-D-ala-D-ala + 0.144104 UTP + 0.423162 L-Valine + 0.000341 Zinc -> 53.95 ADP + 53.95 H+ + 53.9457 Phosphate + 0.773903 Diphosphate in the cytosol. Biomass reaction, no gene assigned.
- 5-amino-1-(5-phospho-D-ribosyl)imidazole + ATP + CO2 + H2O -> 5-Carboxyamino-1-(5-phospho-D-ribosyl)imidazole + ADP + 2 H+ + Phosphate in the cytosol. Phosphoribosylaminoimidazole carboxylase, encoded by k141_21_43.
- 5-Carboxyamino-1-(5-phospho-D-ribosyl)imidazole -> 5-amino-1-(5-phospho-D-ribosyl)imidazole-4-carboxylate in the cytosol. Phosphoribosylaminoimidazole carboxymutase, encoded by k141_21_42.
- Chorismate + Ammonia -> Anthranilate + H2O + Pyruvate in the cytosol. Anthranilate synthase (NH3), encoded by k141_18_35 and k141_6_35.
- 2 H+ + Pyruvate + Thiamine diphosphate -> 2-(alpha-Hydroxyethyl)thiamine diphosphate + CO2 in the cytosol. Pyruvate acetaldehydetransferase (decarboxylating), encoded by k141_22_39 and k141_22_40.
- 2-(alpha-Hydroxyethyl)thiamine diphosphate + 2-Oxobutanoate -> (S)-2-Aceto-2-hydroxybutanoate + H+ + Thiamine diphosphate in the cytosol. 2-aceto-2-hydroxybutanoate synthase, encoded by k141_22_39 and k141_22_40.
- 2-(alpha-Hydroxyethyl)thiamine diphosphate <-> Acetaldehyde + Thiamine diphosphate in the cytosol. PDC, no gene assigned.
- 2-(alpha-Hydroxyethyl)thiamine diphosphate + Pyruvate -> (S)-2-Acetolactate + H+ + Thiamine diphosphate in the cytosol. Acetolactate synthase, encoded by k141_22_39 and k141_22_40.
- L-Asparagine + H2O -> L-Aspartate + H+ + Ammonia in the cytosol. L-asparaginase, encoded by k141_21_30.
- L-Aspartate + H2O + O2 -> Hydrogen peroxide + H+ + Ammonia + Oxaloacetate in the cytosol. L-aspartate oxidase (deaminating; oxaloacetate), encoded by k141_0_87.
- Creatinine + H2O -> Creatine cytosol in the cytosol. Creatinine amidohydrolase (EC 3.5.2.10), encoded by k141_39_27.
- ATP + Ammonia + UTP -> ADP + CTP + H+ + Phosphate in the cytosol. CTP synthase (NH3), encoded by k141_38_48.
- L-Cysteine + H+ + NADPH -> L-Alanine + Hydrogen sulfide + NADP+ in the cytosol. Cysteine lyase (nadph), encoded by k141_38_43.
- N2-Formyl-N1-(5-phospho-D-ribosyl)glycinamide + 2 H+ + 5,6,7,8-Tetrahydrofolate -> N1-(5-Phospho-D-ribosyl)glycinamide + H2O + 5,10-Methenyltetrahydrofolate in the cytosol. FGFT, encoded by k141_21_69.
- Flavodoxin (oxidized) - obsolete + H+ + NADPH -> Flavodoxin (reduced) - obsolete + NADP+ in the cytosol. Flavodoxin reductase (NADPH) (EC 1.19.1.1), no gene assigned.
- D-Galactose <-> Alpha D galactose in the cytosol. Aldose 1 epimerase, no gene assigned.
- Alpha D galactose + ATP -> ADP + Alpha-D-Galactose 1-phosphate + H+ in the cytosol. Galactokinase, encoded by k141_10_29.
- ATP + L-Glutamate + Ammonia -> ADP + L-Glutamine + Phosphate in the cytosol. Glutamine synthetase, encoded by k141_21_95.
- ATP + L-Glutamate + TRNA (Glu) -> AMP + L-Glutamyl-tRNA(Glu) + Diphosphate in the cytosol. Glutamyl tRNA synthetase, encoded by k141_38_130.
- Glycine + H2O + O2 -> Glyoxylate + Hydrogen peroxide + H+ + Ammonia in the cytosol. Glycine oxidase, encoded by k141_21_116.
- Glutaredoxin (oxidized) + 2 Reduced glutathione -> Glutaredoxin (reduced) + Oxidized glutathione in the cytosol. Glutaredoxin reductase (EC 1.8.4.2), no gene assigned.
- H+ + Bicarbonate <-> Carbonic acid in the cytosol. Carboxylic acid dissociation, spontaneous (no gene).
- L-Histidinol + NAD+ -> 2 H+ + L-Histidinal + NADH in the cytosol. Histidinol dehydrogenase, encoded by k141_0_4.
- H2O + L-Histidinal + NAD+ -> H+ + L-Histidine + NADH in the cytosol. Histidinal dehydrogenase, encoded by k141_0_4.
- H2O + 4 Porphobilinogen -> 4 H+ + Hydroxymethylbilane + 4 Ammonia in the cytosol. Hydroxymethylbilane synthase, no gene assigned.
- 2-C-methyl-D-erythritol 2,4-cyclodiphosphate + 2 Reduced ferredoxin + H+ -> 2 Oxidized ferredoxin + 1-hydroxy-2-methyl-2-(E)-butenyl 4-diphosphate + H2O in the cytosol. 2C-methyl-D-erythritol 2,4 cyclodiphosphate dehydratase (FRDX), encoded by k141_39_109.
- Hydrogen peroxide + H+ + NADH -> 2 H2O + NAD+ in the cytosol. NADH peroxidase (EC 1.11.1.1), encoded by k141_18_12 or k141_48_19 or (k141_18_12 and k141_18_13).
- H+ + NADH + O2 -> Hydrogen peroxide + NAD+ in the cytosol. NADH oxidase (EC 1.6.3.1, 1.6.3.3), encoded by k141_48_19.
- Farnesyl diphosphate + 4 Isopentenyl diphosphate -> All-trans-Heptaprenyl diphosphate + 4 Diphosphate in the cytosol. Prenyl transferase, encoded by k141_0_137.
- L-Threonine -> 2-Oxobutanoate + H+ + Ammonia in the cytosol. L-threonine deaminase, encoded by k141_33_2.
- C'-(3-Indolyl)-glycerol 3-phosphate -> Glyceraldehyde 3-phosphate + Indole in the cytosol. Tryptophan synthase, encoded by k141_36_57 and k141_36_58.
- Indole + L-Serine <-> H2O + L-Tryptophan in the cytosol. Tryptophan synthase, encoded by k141_36_57 and k141_36_58.
- Indolepyruvate + L-Phenylalanine <-> Phenylpyruvate + L-Tryptophan in the cytosol. Aromatic amino acid aminotransferase phenylalanine, encoded by k141_49_13.
- 4-Methyl-2-oxopentanoate + L-Phenylalanine <-> L-Leucine + Phenylpyruvate in the cytosol. Aromatic amino acid aminotransferase phenylalanine, encoded by k141_49_13.
- 4-Methyl-2-oxopentanoate + L-Tryptophan <-> Indolepyruvate + L-Leucine in the cytosol. Aromatic amino acid aminotransferase tryptophan, encoded by k141_49_13.
- (S)-3-Methyl-2-oxopentanoate + L-Tryptophan <-> L-Isoleucine + Indolepyruvate in the cytosol. Aromatic amino acid aminotransferase tryptophan, encoded by k141_49_13.
- (S)-3-Methyl-2-oxopentanoate + L-Phenylalanine <-> L-Isoleucine + Phenylpyruvate in the cytosol. Aromatic amino acid aminotransferase phenylalanine, encoded by k141_49_13.
- (S)-3-Methyl-2-oxopentanoate + L-Tyrosine <-> 3-(4-Hydroxyphenyl)pyruvate + L-Isoleucine in the cytosol. Aromatic amino acid aminotransferase tyrosine, encoded by k141_49_13.
- 4-Methyl-2-oxopentanoate + L-Tyrosine <-> 3-(4-Hydroxyphenyl)pyruvate + L-Leucine in the cytosol. Aromatic amino acid aminotransferase tyrosine, encoded by k141_49_13.
- Phenylpyruvate + L-Tyrosine <-> 3-(4-Hydroxyphenyl)pyruvate + L-Phenylalanine in the cytosol. Aromatic amino acid aminotransferase tyrosine, encoded by k141_49_13.
- Indolepyruvate + L-Tyrosine <-> 3-(4-Hydroxyphenyl)pyruvate + L-Tryptophan in the cytosol. Aromatic amino acid aminotransferase tyrosine, encoded by k141_49_13.
- O2 + L-Phenylalanine -> CO2 + H2O + 2 Phenylacetamide in the cytosol. L-phenylalanine oxidoreductase (decarboxylating), no gene assigned.
- H2O + 2 Phenylacetamide -> H+ + Ammonia + Phenylacetic acid in the cytosol. Amidase, encoded by k141_22_152.

Genes: k141_34_39, k141_22_39, k141_22_40, k141_13_12, k141_21_43, k141_21_42, k141_22_152, k141_18_35, k141_6_35, k141_21_30, k141_0_87, k141_39_27, k141_38_48, k141_38_43, k141_21_69, k141_10_29, k141_21_95, k141_38_130, k141_21_116, k141_0_4, k141_39_109, k141_18_12, k141_48_19, k141_18_13, k141_0_137, k141_33_2, k141_36_57, k141_36_58, k141_49_13